One subsystem of Enterobacter-Hormaechei (paromita98/RECONSTRUCTION-OF-GENOME-SCALE-METABOLIC-MODEL), a genome-scale metabolic model of Enterobacter hormaechei: 4 reactions and 2 genes.

1. D-mannose-6-phosphate aldose-ketose-isomerase, EC 5.3.1.8
   D-mannose-6-phosphate <-> D-fructose-6-phosphate  (cytosol)
   Genes: NZ_CP035385_1_2106797_2105625

2. D-Mannitol-1-phosphate phosphohydrolase, EC 3.1.3.22
   H2O + D-mannitol-1-phosphate -> Phosphate + D-Mannitol  (cytosol)
   Genes: NZ_CP035385_1_1937199_1936534

3. D-mannose-6-phosphate aldose-ketose-isomerase, EC 5.3.1.8
   D-mannose-6-phosphate <-> 6-O-phosphonato-beta-D-fructofuranose  (cytosol)
   Genes: NZ_CP035385_1_2106797_2105625

4. mannitol-1-phosphate phosphatase, EC 3.1.3.22
   H2O + 1-O-phosphonato-D-mannitol -> Phosphate + D-Mannitol  (cytosol)
   Genes: NZ_CP035385_1_1937199_1936534

Subsystem: mannitol biosynthesis